Aromatic Acid Breakdown in Paenibacillus tuaregi Marseille P2472
Subsystem of EMBL GEMs Paenibacillus tuaregi Marseille P2472, a genome-scale metabolic model of Paenibacillus tuaregi Marseille P2472. It holds 3 reactions and 2 genes.
The model file names no subsystems; reactions are grouped by the subsystem or pathway that their identifiers have in BiGG, VMH, KEGG or MetaCyc, so a group may be only a fragment of its pathway.

1. HPA permease (3HOXPACt2pp)
   H+ [periplasm] + 3 Hydroxyphenylacetic acid [periplasm] → H+ [cytosol] + 3 Hydroxyphenylacetic acid [cytosol]
   Genes: WP_068622626.1

2. HPA monooxygenase (3HPAOX), EC 1.14.14.9
   H+ + NADH + O2 + 3 Hydroxyphenylacetic acid → H2O + NAD+ + 3-4-Dihydroxyphenylacetate  (cytosol)

3. Phenylacetic acid transport via outer membrane porin (PACt1)
   Phenylacetic acid [extracellular space] ⇌ Phenylacetic acid [periplasm]
   Genes: WP_068617687.1